SRR9206104.asm1 (Gibbons-Lab/2021_microbiome_course_data): Murein Biosynthesis
Organism: an organism or community that the file does not name
12 reactions and 9 genes.
The model file names no subsystems; reactions are grouped by the subsystem or pathway that their identifiers have in BiGG, VMH, KEGG or MetaCyc, so a group may be only a fragment of its pathway.

1. Murein D,D-carboxypeptidase (murein5p3p) (periplasm), EC 3.4.16.4
   H2O + Two linked disacharide pentapeptide and tripeptide murein units (uncrosslinked, middle of chain) => D-Alanine + Two linked disacharide tetrapeptide and tripeptide murein units (uncrosslinked, middle of chain)  (periplasm)
   Genes: k141_325_81 or k141_852_388

2. Murein L,D-carboxypeptidase (murein4p3p) (periplasm), EC 3.4.17.13
   H2O + Two linked disacharide tetrapeptide and tripeptide murein units (uncrosslinked, middle of chain) => D-Alanine + Two linked disacharide tripeptide murein units (uncrosslinked, middle of chain)  (periplasm)

3. Murein polymerizing transglycosylase
   2 Undecaprenyl-diphospho-N-acetylmuramoyl-(N-acetylglucosamine)-L-ala-D-glu-meso-2,6-diaminopimeloyl-D-ala-D-ala [cytosol] => 2 H+ [cytosol] + Two linked disacharide pentapeptide murein units (uncrosslinked, middle of chain) [periplasm] + 2 Undecaprenyl diphosphate [cytosol]
   Genes: k141_1085_31 or k141_1085_391 or k141_466_109 or k141_852_278 or (k141_1085_31 and k141_852_278) or (k141_466_109 and k141_852_278)

4. Murein crosslinking transpeptidase 1A:(A2pm->D-ala) (periplasm)
   Two linked disacharide pentapeptide murein units (uncrosslinked, middle of chain) => D-Alanine + Two disacharide linked murein units, pentapeptide crosslinked tetrapeptide (A2pm->D-ala) (middle of chain)  (periplasm)
   Genes: k141_1085_31 or k141_1085_391 or k141_852_282 or k141_932_38 or (k141_1085_31 and k141_932_38)

5. Murein D,D-carboxypeptidase (murein5px4p) (periplasm), EC 3.4.16.4
   H2O + Two disacharide linked murein units, pentapeptide crosslinked tetrapeptide (A2pm->D-ala) (middle of chain) => D-Alanine + Two disacharide linked murein units, tetrapeptide corsslinked tetrapeptide (A2pm->D-ala) (middle of chain)  (periplasm)
   Genes: k141_325_81 or k141_852_388

6. Murein crosslinking transpeptidase 1B:(A2pm->A2pm) (periplasm)
   Two linked disacharide pentapeptide murein units (uncrosslinked, middle of chain) => D-Alanyl-D-alanine + Two disacharide linked murein units, pentapeptide corsslinked tripeptide (A2pm->A2pm) (middle of chain)  (periplasm)
   Genes: k141_1085_31 or k141_1085_391

7. Murein D,D-carboxypeptidase (murein5p5p) (periplasm), EC 3.4.16.4
   H2O + Two linked disacharide pentapeptide murein units (uncrosslinked, middle of chain) => D-Alanine + Two linked disacharide pentapeptide and tetrapeptide murein units (uncrosslinked, middle of chain)  (periplasm)
   Genes: k141_325_81 or k141_852_388

8. Murein D,D-carboxypeptidase (murein5p4p) (periplasm), EC 3.4.16.4
   H2O + Two linked disacharide pentapeptide and tetrapeptide murein units (uncrosslinked, middle of chain) => D-Alanine + Two linked disacharide tetrapeptide murein units (uncrosslinked, middle of chain)  (periplasm)
   Genes: k141_325_81 or k141_852_388

9. Murein L,D-carboxypeptidase (murein4p4p) (periplasm), EC 3.4.17.13
   H2O + Two linked disacharide tetrapeptide murein units (uncrosslinked, middle of chain) => D-Alanine + Two linked disacharide tetrapeptide and tripeptide murein units (uncrosslinked, middle of chain)  (periplasm)

10. Murein polymerizing transglycosylase 2 (three linked units)
   Two linked disacharide pentapeptide murein units (uncrosslinked, middle of chain) [periplasm] + Undecaprenyl-diphospho-N-acetylmuramoyl-(N-acetylglucosamine)-L-ala-D-glu-meso-2,6-diaminopimeloyl-D-ala-D-ala [cytosol] => H+ [cytosol] + Three linked disacharide pentapeptide murein units (uncrosslinked, middle of chain) [periplasm] + Undecaprenyl diphosphate [cytosol]
   Genes: k141_1085_31 or k141_1085_391 or k141_466_109 or k141_603_65 or k141_852_278 or (k141_1085_31 and k141_852_278) or (k141_466_109 and k141_852_278)

11. Murein crosslinking transpeptidase 1A:(A2pm->D-ala) (periplasm)
   Three linked disacharide pentapeptide murein units (uncrosslinked, middle of chain) => 2 D-Alanine + Three disacharide linked murein units (pentapeptide crosslinked tetrapeptide (A2pm->D-ala) tetrapeptide corsslinked tetrapeptide (A2pm->D-ala)) (middle of chain)  (periplasm)
   Genes: k141_1085_31 or k141_1085_391 or k141_852_282 or k141_932_38 or (k141_1085_31 and k141_932_38)

12. Murein D,D-carboxypeptidase (murein5px4px4p) (periplasm), EC 3.4.16.4
   H2O + Three disacharide linked murein units (pentapeptide crosslinked tetrapeptide (A2pm->D-ala) tetrapeptide corsslinked tetrapeptide (A2pm->D-ala)) (middle of chain) => D-Alanine + Three disacharide linked murein units (tetrapeptide crosslinked tetrapeptide (A2pm->D-ala) & tetrapeptide corsslinked tetrapeptide (A2pm->D-ala)) (middle of chain)  (periplasm)
   Genes: k141_325_81 or k141_852_388